Cardiolipin Biosynthesis CL(18:1(11Z)/18:0/22:5(7Z,10Z,13Z,16Z,19Z)/18:1(9Z)) (SMP0078730, PW079746)

Organism: Bos taurus
Category: Metabolite Pathway / Metabolic
Propagated by homology from SMP0028532

Summary
Cardiolipin (CL) is an important component of the inner mitochondrial membrane where it constitutes about 20% of the total lipid composition. It is essential for the optimal function of numerous enzymes that are involved in mitochondrial energy metabolism. (Wikipedia) Cardiolipin biosynthesis occurs mainly in the mitochondria, but there also exists an alternative synthesis route for CDP-diacylglycerol that takes place in the endoplasmic reticulum. This second route may supplement this pathway. All membrane-localized enzymes are coloured dark green in the image. First, dihydroxyacetone phosphate (or glycerone phosphate) from glycolysis is used by the cytosolic enzyme glycerol-3-phosphate dehydrogenase [NAD(+)] to synthesize sn-glycerol 3-phosphate. Second, the mitochondrial outer membrane enzyme glycerol-3-phosphate acyltransferase esterifies an acyl-group to the sn-1 position of sn-glycerol 3-phosphate to form 1-acyl-sn-glycerol 3-phosphate (lysophosphatidic acid or LPA). Third, the enzyme 1-acyl-sn-glycerol-3-phosphate acyltransferase converts LPA into phosphatidic acid (PA or 1,2-diacyl-sn-glycerol 3-phosphate) by esterifying an acyl-group to the sn-2 position of the glycerol backbone. PA is then transferred to the inner mitochondrial membrane to continue cardiolipin synthesis. Fourth, magnesium-dependent phosphatidate cytidylyltransferase catalyzes the conversion of PA into CDP-diacylglycerol. Fifth, CDP-diacylglycerol--glycerol-3-phosphate 3-phosphatidyltransferase synthesizes phosphatidylglycerophosphate (PGP). Sixth, phosphatidylglycerophosphatase and protein-tyrosine phosphatase dephosphorylates PGP to form phosphatidylglycerol (PG). Last, cardiolipin synthase catalyzes the synthesis of cardiolipin by transferring a phosphatidyl group from a second CDP-diacylglycerol to PG. It requires a divalent metal cation cofactor.

Reactions and transport
1. NADH + Dihydroxyacetone phosphate + Hydrogen Ion => NAD + Glycerol 3-phosphate; catalyst: Glycerol-3-phosphate dehydrogenase [NAD(+)], cytoplasmic (GPD1)
2. Glycerol 3-phosphate + cis-Vaccenoyl-CoA => Coenzyme A + LPA(18:1(11Z)/0:0); catalyst: Dihydroxyacetone phosphate acyltransferase (GNPAT)
3. Stearoyl-CoA + LPA(18:1(11Z)/0:0) => Coenzyme A + PA(18:1(11Z)/18:0); catalyst: 1-acyl-sn-glycerol-3-phosphate acyltransferase delta (AGPAT4)
4. Transport: PA(18:1(11Z)/18:0) [Mitochondrial Outer Membrane] => PA(18:1(11Z)/18:0) [Mitochondrial Inner Membrane]
5. Cytidine triphosphate + PA(18:1(11Z)/18:0) => CDP-DG(18:1(11Z)/18:0) + Pyrophosphate; catalyst: Phosphatidate cytidylyltransferase 2 (CDS2); EC 2.7.7.41
6. CDP-DG(18:1(11Z)/18:0) + Glycerol 3-phosphate => Cytidine monophosphate + PGP(18:1(11Z)/18:0); catalyst: CDP-diacylglycerol--glycerol-3-phosphate 3-phosphatidyltransferase, mitochondrial (PGS1); EC 2.7.8.5
7. Water + PGP(18:1(11Z)/18:0) => Phosphate + PG(18:1(11Z)/18:0); catalyst: Protein tyrosine phosphatase, mitochondrial 1 (PTPMT1)
8. CDP-DG(22:5(7Z,10Z,13Z,16Z,19Z)/18:1(9Z)) + PG(18:1(11Z)/18:0) => Cytidine monophosphate + CL(18:1(11Z)/18:0/22:5(7Z,10Z,13Z,16Z,19Z)/18:1(9Z)); catalyst: CRLS1 protein (CRLS1)

Linked pathways
Glycolysis via Dihydroxyacetone phosphate

Proteins
Glycerol-3-phosphate dehydrogenase [NAD(+)], cytoplasmic (GPD1, Q5EA88); Phosphatidate cytidylyltransferase 2 (CDS2, A0JNC1); Dihydroxyacetone phosphate acyltransferase (GNPAT, A4IF87); CDP-diacylglycerol--glycerol-3-phosphate 3-phosphatidyltransferase, mitochondrial (PGS1, Q2KJ28); CRLS1 protein (CRLS1, A5PJS7); Protein tyrosine phosphatase, mitochondrial 1 (PTPMT1, Q2NKZ7); 1-acyl-sn-glycerol-3-phosphate acyltransferase delta (AGPAT4, Q5E9R2)

Metabolites
CDP-DG(18:1(11Z)/18:0); CDP-DG(22:5(7Z,10Z,13Z,16Z,19Z)/18:1(9Z)); CL(18:1(11Z)/18:0/22:5(7Z,10Z,13Z,16Z,19Z)/18:1(9Z)); Coenzyme A; Cytidine monophosphate; Cytidine triphosphate; Dihydroxyacetone phosphate; Glycerol 3-phosphate; Hydrogen Ion; LPA(18:1(11Z)/0:0); NAD; NADH; PA(18:1(11Z)/18:0); PG(18:1(11Z)/18:0); PGP(18:1(11Z)/18:0); Phosphate; Pyrophosphate; Stearoyl-CoA; Water; cis-Vaccenoyl-CoA

References
PMID 22409430, PMID 16305752, PMID 19393038